# De Novo Triacylglycerol Biosynthesis TG(20:0/10:0/19:0) (SMP0104573, PW105614)

Organism: Rattus norvegicus
Category: Metabolic

## Description
A triglyceride (TG, triacylglycerol, TAG, or triacylglyceride) is an ester derived from glycerol and three fatty acids. Triglycerides are the main constituents of body fat in humans and other animals, as well as vegetable fat. They are also present in the blood to enable the bidirectional transference of adipose fat and blood glucose from the liver, and are a major component of human skin oils (Wikipedia). De novo biosynthesis of triglycerides is also known as the phosphatidic acid pathway, and it is mainly associated with the liver and adipose tissue. All membrane-localized enzymes are coloured dark green in the image. First, dihydroxyacetone phosphate (or glycerone phosphate) from glycolysis is used by the cytosolic enzyme glycerol-3-phosphate dehydrogenase [NAD(+)] to synthesize sn-glycerol 3-phosphate. Second, the mitochondrial outer membrane enzyme glycerol-3-phosphate acyltransferase esterifies an acyl-group to the sn-1 position of sn-glycerol 3-phosphate to form 1-acyl-sn-glycerol 3-phosphate (lysophosphatidic acid or LPA). The next three steps are localized to the endoplasmic reticulum membrane. The enzyme 1-acyl-sn-glycerol-3-phosphate acyltransferase converts LPA into phosphatidic acid (1,2-diacyl-sn-glycerol 3-phosphate) by esterifying an acyl-group to the sn-2 position of the glycerol backbone. Next, magnesium-dependent phosphatidate phosphatase catalyzes the conversion of phosphatidic acid into diacylglycerol. Last, the enzyme diacylglycerol O-acyltransferase synthesizes triacylglycerol from diacylglycerol and a fatty acyl-CoA.

## Proteins
Glycerol-3-phosphate dehydrogenase [NAD(+)] (Gpd1l, D3ZAP9); Glycerol-3-phosphate acyltransferase 2, mitochondrial (Gpat2, D3ZI76); 1-acylglycerol-3-phosphate O-acyltransferase 1; Lipin 2; Diacylglycerol O-acyltransferase 1 (Dgat1, Q9ERM3)

## Metabolites
Coenzyme A; DG(20:0/10:0/0:0); Decanoyl-CoA; Dihydroxyacetone phosphate; Eicosanoyl-CoA; Glycerol 3-phosphate; Hydrogen Ion; LPA(20:0/0:0); NAD; NADH; Nonadecanoyl-CoA; PA(20:0/10:0); Phosphate; TG(20:0/10:0/19:0); Water

## Reactions
1. NADH + Dihydroxyacetone phosphate + Hydrogen Ion => NAD + Glycerol 3-phosphate; catalysed by Glycerol-3-phosphate dehydrogenase [NAD(+)], cytoplasmic (Gpd1l)
2. Eicosanoyl-CoA + Glycerol 3-phosphate => Coenzyme A + LPA(20:0/0:0); catalysed by Glycerol-3-phosphate acyltransferase 2, mitochondrial (Gpat2)
3. Transport: LPA(20:0/0:0) [Mitochondrial Outer Membrane] => LPA(20:0/0:0) [Endoplasmic Reticulum Membrane]
4. LPA(20:0/0:0) + Decanoyl-CoA => Coenzyme A + PA(20:0/10:0); catalysed by 1-acylglycerol-3-phosphate O-acyltransferase 1
5. Water + PA(20:0/10:0) => DG(20:0/10:0/0:0) + Phosphate; catalysed by Lipin 2
6. DG(20:0/10:0/0:0) + Nonadecanoyl-CoA => Coenzyme A + TG(20:0/10:0/19:0); catalysed by Diacylglycerol O-acyltransferase (Dgat1)

## Linked pathways
Glycolysis via Dihydroxyacetone phosphate